One subsystem of iG2583_1286 (pascalaldo/bigg_models_data), a genome-scale metabolic model of an organism or community that the file does not name: 27 reactions and 15 genes.

1. Octadecenoate transport via proton symport
   H+ [periplasm] + octadecenoate (n-C18:1) [periplasm] => H+ [cytosol] + octadecenoate (n-C18:1) [cytosol]
   Genes: G2583_2882

2. betaine (glycine betaine) transport in/out via proton symport
   H+ [periplasm] + Glycine betaine [periplasm] <=> H+ [cytosol] + Glycine betaine [cytosol]
   Genes: G2583_4937

3. Hexadecanoate transport via proton symport
   H+ [periplasm] + Hexadecanoate (n-C16:0) [periplasm] => H+ [cytosol] + Hexadecanoate (n-C16:0) [cytosol]
   Genes: G2583_2880

4. 1-deoxy-d-xyluose transport
   1-deoxy-D-xylulose [extracellular space] <=> 1-deoxy-D-xylulose [periplasm]
   Genes: G2583_0277 or G2583_1752 or G2583_2756

5. Chitobiose transport via PTS
   Chitobiose [periplasm] + Phosphoenolpyruvate [cytosol] => Pyruvate [cytosol] + chitobiose-6-phosphate [cytosol]
   Genes: G2583_2182 and G2583_2184 and G2583_2183 and G2583_2947 and G2583_2948 Closed in the default model.

6. Nicotinamide riboside transport
   N-Ribosylnicotinamide [periplasm] => N-Ribosylnicotinamide [cytosol]
   Genes: G2583_0917

7. Octadecanoate transport via proton symport
   H+ [periplasm] + octadecanoate (n-C18:0) [periplasm] => H+ [cytosol] + octadecanoate (n-C18:0) [cytosol]
   Genes: G2583_2882

8. L-gulonate transport
   L-gulonate [extracellular space] <=> L-gulonate [periplasm]
   Genes: G2583_0277 or G2583_1752 or G2583_2756

9. Tetradecanoate transport via proton symport
   H+ [periplasm] + tetradecanoate (n-C14:0) [periplasm] => H+ [cytosol] + tetradecanoate (n-C14:0) [cytosol]
   Genes: G2583_2883

10. Dodecanoate transport via proton symport
   H+ [periplasm] + Dodecanoate (n-C12:0) [periplasm] => Dodecanoate (n-C12:0) [cytosol] + H+ [cytosol]
   Genes: G2583_2883

11. myo-inositol transport
   H+ [periplasm] + myo-Inositol [periplasm] => H+ [cytosol] + myo-Inositol [cytosol]

12. inositol transport in via proton symport
   H+ [extracellular space] + myo-Inositol [extracellular space] <=> H+ [cytosol] + myo-Inositol [cytosol]

13. tricarballylate transport into periplasm
   tricarballylate [extracellular space] => tricarballylate [periplasm]

14. L-leucine transport in via sodium symport
   L-Leucine [periplasm] + Sodium [periplasm] <=> L-Leucine [cytosol] + Sodium [cytosol]
   Genes: G2583_0509

15. 4-hydroxy-L-threonine transport
   4-Hydroxy-L-threonine [extracellular space] <=> 4-Hydroxy-L-threonine [periplasm]
   Genes: G2583_0277 or G2583_1752 or G2583_2756

16. S-methylmethionine permease (periplasm)
   H+ [periplasm] + S-Methyl-L-methionine [periplasm] => H+ [cytosol] + S-Methyl-L-methionine [cytosol]

17. Butyrate transport via proton symport; reversible (periplasm)
   H+ [periplasm] + Butyrate (n-C4:0) [periplasm] <=> Butyrate (n-C4:0) [cytosol] + H+ [cytosol]

18. 2-O-alpha-mannosyl-D-glycerate transport via PEP:Pyr PTS (periplasm)
   2(alpha-D-Mannosyl)-D-glycerate [periplasm] + Phosphoenolpyruvate [cytosol] => Pyruvate [cytosol] + 2(alpha-D-Mannosyl-6-phosphate)-D-glycerate [cytosol]

19. L-idonate transport via proton symport; reversible (periplasm), EC 3.6.3
   L-Idonate [periplasm] + H+ [periplasm] <=> H+ [cytosol] + L-Idonate [cytosol]

20. 5-Dehydro-D-gluconate transport via proton symport; reversible (periplasm)
   H+ [periplasm] + 5-Dehydro-D-gluconate [periplasm] <=> 5-Dehydro-D-gluconate [cytosol] + H+ [cytosol]

21. L-xylulose transport in via proton symport (periplasm)
   L-Xylulose [periplasm] + H+ [periplasm] => H+ [cytosol] + L-Xylulose [cytosol]

22. D-allose transport via ABC system (periplasm)
   H2O [cytosol] + D-Allose [periplasm] + ATP [cytosol] => H+ [cytosol] + ADP [cytosol] + Phosphate [cytosol] + D-Allose [cytosol]

23. Xanthosine transport via proton symport (periplasm)
   H+ [periplasm] + Xanthosine [periplasm] <=> Xanthosine [cytosol] + H+ [cytosol]

24. uridine transport in via proton symport; reversible (periplasm)
   H+ [periplasm] + Uridine [periplasm] <=> H+ [cytosol] + Uridine [cytosol]

25. Indole transport via proton symport; irreversible (periplasm)
   H+ [cytosol] + Indole [cytosol] => H+ [periplasm] + Indole [periplasm]
   Genes: G2583_0575

26. acetoacetate transport via proton symport  (periplasm)
   H+ [periplasm] + Acetoacetate [periplasm] <=> Acetoacetate [cytosol] + H+ [cytosol]

27. cytidine transport in via proton symport; reversible (periplasm)
   H+ [periplasm] + Cytidine [periplasm] <=> H+ [cytosol] + Cytidine [cytosol]

Subsystem: Transport